AGORA2 Escherichia coli EC1862: Reactions with no subsystem
Organism: Escherichia coli EC1862
39 reactions and 21 genes.

1. ATP synthase (four protons for one ATP), periplasmatic
   ADP [cytosol] + 4 H+ [periplasm] + phosphate [cytosol] => ATP [cytosol] + H2O [cytosol] + 3 H+ [cytosol]

2. cytochrome oxidase bd (ubiquinol-8: 2 protons), periplasmatic
   2 H+ [cytosol] + 0.5 O2 [cytosol] + Ubiquinol-8 [cytosol] => H2O [cytosol] + 2 H+ [periplasm] + Ubiquinone-8 [cytosol]

3. formate dehydrogenase (quinone-8: 2 protons), periplasmatic
   Formate [cytosol] + 3 H+ [cytosol] + Ubiquinone-8 [cytosol] => CO2 [cytosol] + 2 H+ [periplasm] + Ubiquinol-8 [cytosol]

4. FMNH2-dependent monooxygenase, EC 1.14.14.5
   Reduced FMN + Isethionic acid + O2 => FMN + glycolaldehyde + H2O + H+ + Sulfite  (cytosol)
   Genes: BE33_RS20210 or WP_000055981.1
   MetaNetX MNXR82815

5. FMNH2-dependent monooxygenase (methanesulfonate), EC 1.14.14.34, 1.14.14.5, 1.14.14.
   Reduced FMN + methanesulfonate + O2 => formaldehyde + FMN + H2O + H+ + Sulfite  (cytosol)
   Genes: BE33_RS20210 or WP_000055981.1
   MetaNetX MNXR82816

6. FMNH2-dependent monooxygenase (ethanesulfonate)
   ethanesulfonate + Reduced FMN + O2 => Acetaldehyde + FMN + H2O + H+ + Sulfite  (cytosol)
   Genes: WP_000055981.1 or BE33_RS20210
   MetaNetX MNXR82817

7. FMNH2-dependent monooxygenase (butanesulfonate), EC 1.14.14.5
   butanesulfonate + Reduced FMN + O2 => Butanal + FMN + H2O + H+ + Sulfite  (cytosol)
   Genes: BE33_RS20210 or WP_000055981.1
   MetaNetX MNXR82818

8. FMN-dependent monooxygenase (hexanesulfonate)
   Reduced FMN + hexanesulfonate + O2 => FMN + H2O + H+ + hexanal + Sulfite  (cytosol)
   Genes: BE33_RS20210 or WP_000055981.1
   MetaNetX MNXR94327

9. FMNH2-dependent monooxygenase (sulfoacetate)
   Reduced FMN + O2 + sulfoacetate => FMN + glyoxylate + H2O + H+ + Sulfite  (cytosol)
   Genes: BE33_RS20210 or WP_000055981.1
   MetaNetX MNXR82820

10. Fe2 NAD oxidoreductase
   2 Fe2+ + H+ + NAD+ <=> 2 Fe3+ + NADH  (cytosol)
   Genes: BE33_RS20835
   MetaNetX MNXR7459

11. bio1
   0.0030965 10-Formyltetrahydrofolate + 0.0030965 2-Demethylmenaquinone 8 + 0.0030965 5-Methyltetrahydrofolate + 0.0030965 acyl carrier protein + 0.025011 Peptidoglycan polymer (n subunits) + 0.0030965 Adenosylcobalamin + 0.42793 L-alanine + 0.0030965 S-Adenosyl-L-methionine + 0.2467 L-arginine + 0.20083 L-asparagine + 0.20083 L-aspartate + 40.1102 ATP + 0.0030965 calcium(2+) + 0.0030965 Chloride + 0.010648 cardiolipin (tetraoctadecanoyl, n-C18:0) + 0.010648 cardiolipin (14-methyl-hexadecanoyl, anteiso-C17) + 0.010648 cardiolipin (15-methyl-hexadecanoyl, iso-C17) + 0.0030965 CoA + 0.0030965 Co2+ + 0.025011 core oligosaccharide lipid A + 0.084104 CTP + 0.0030965 Cu2+ + 0.076147 L-cysteine + 0.015892 dATP + 0.016149 dCTP + 0.016149 dGTP + DNA replication + 0.02504 dTDP-L-rhamnose + 0.015892 dTTP + 0.0030965 FAD + 0.0030965 Fe2+ + 0.0030965 Fe3+ + 0.21909 L-glutamine + 0.21909 L-glutamate + 0.50987 Glycine + 0.0030965 Reduced glutathione + 0.13541 GTP + 35.5403 H2O + 0.079264 L-histidine + 0.2418 L-isoleucine + 0.0030965 potassium + 0.02504 KDO(2)-lipid IV(A) with laurate + 0.37539 L-leucine + 0.28544 L-lysine + 0.1278 L-methionine + 0.0030965 magnesium + 0.0030965 Mn2+ + 0.0030965 Menaquinone 8 + 0.0030965 NAD+ + 0.0030965 NADP+ + 0.010648 phosphatidylethanolamine (dioctadecanoyl, n-C18:0) + 0.010648 Phosphatidylethanolamine (14-methyl-hexadecanoyl, anteiso-C17) + 0.010648 Phosphatidylethanolamine (15-methyl-hexadecanoyl, iso-C17) + 0.010648 Phosphatidylglycerol (dioctadecanoyl, n-C18:0) + 0.010648 Phosphatidylglycerol (14-methyl-hexadecanoyl, anteiso-C17) + 0.010648 Phosphatidylglycerol (15-methyl-hexadecanoyl, iso-C17) + 0.15452 L-phenylalanine + 0.0030965 Protoheme + 0.18435 L-proline + Protein biosynthesis + 0.0030965 Putrescine + 0.0030965 Pyridoxal 5-phosphate + 0.0030965 Ubiquinone-8 + 0.0030965 Riboflavin + RNA transcription + 0.17946 L-serine + 0.0030965 Siroheme + 0.0030965 sulfate + 0.0030965 Spermidine + 0.0030965 5,6,7,8-Tetrahydrofolate + 0.0030965 Thiamine diphosphate + 0.21107 L-threonine + 0.047202 L-tryptophan + 0.12068 L-tyrosine + 0.025011 Undecaprenyl diphosphate + 0.090832 UTP + 0.35223 L-valine + 0.0030965 Zinc => 0.025011 Peptidoglycan polymer (n-1 subunits) + 40 ADP + 0.0030965 apoprotein + Produced biomass + 0.0030965 Cobinamide + 0.0030965 5,6-Dimethylbenzimidazole + 40 H+ + 39.9969 phosphate + 0.4846 Diphosphate  (cytosol)

12. flavin reductase (NAD), EC 1.5.1.36, 1.5.1.41
   H+ + NADH + Riboflavin => NAD+ + Reduced riboflavin  (cytosol)
   Genes: BE33_RS22335
   MetaNetX MNXR82867

13. frdo, EC 1.18.1.2
   Reduced ferredoxin + NADP+ => Oxidized ferredoxin + H+ + NADPH  (cytosol)
   Genes: BE33_RS02740 or WP_000796310.1 or WP_001287049.1

14. hydrogen:ferredoxin oxidoreductase, EC 1.12.7.2
   Reduced ferredoxin => Oxidized ferredoxin + Hydrogen  (cytosol)

15. hydrogenase (ubiquinone-8: 2 protons), periplasmatic
   Hydrogen [cytosol] + 2 H+ [cytosol] + Ubiquinone-8 [cytosol] => 2 H+ [periplasm] + Ubiquinol-8 [cytosol]

16. Hydrogenase (menaquinone8: 2 protons), periplasmatic
   Hydrogen [cytosol] + 2 H+ [cytosol] + Menaquinone 8 [cytosol] => 2 H+ [periplasm] + Menaquinol 8 [cytosol]

17. Cytochrome oxidase, proton pump (Menaquinol), periplasmatic
   4 H+ [cytosol] + Menaquinol 8 [cytosol] + 0.5 O2 [cytosol] => H2O [cytosol] + 4 H+ [periplasm] + Menaquinone 8 [cytosol]

18. NADH dehydrogenase (menaquinone-8 & 0 protons), EC 1.6.5.3
   H+ + Menaquinone 8 + NADH => Menaquinol 8 + NAD+  (cytosol)
   Genes: BE33_RS18510 or WP_001301763.1
   MetaNetX MNXR83428

19. cytochrome oxidase bd (menaquinol-8: 2 protons), periplasmatic
   2 H+ [cytosol] + Menaquinol 8 [cytosol] + 0.5 O2 [cytosol] => H2O [cytosol] + 2 H+ [periplasm] + Menaquinone 8 [cytosol]

20. Dimethyl sulfoxide reductase (Menaquinol 8), EC 1.8.5.3
   Dimethyl sulfoxide + Menaquinol 8 => Dimethyl sulfide + H2O + Menaquinone 8  (cytosol)
   Genes: (BE33_RS20400 or BE33_RS09725) and (BE33_RS20395 or BE33_RS09730) and (BE33_RS20405 or BE33_RS09720)
   MetaNetX MNXR26703

21. Dimethyl sulfoxide reductase (Menaquinol), periplasmatic
   Dimethyl sulfoxide [periplasm] + Menaquinol 8 [cytosol] => Dimethyl sulfide [periplasm] + H2O [periplasm] + Menaquinone 8 [cytosol]

22. Ammonia-forming cytochrome c nitrite reductase, periplasmic (Menaquinol), periplasmatic
   2 H+ [periplasm] + 3 Menaquinol 8 [cytosol] + Nitrite [periplasm] => 2 H2O [periplasm] + 3 Menaquinone 8 [cytosol] + Ammonium [periplasm]

23. Nitrate reductase (Menaquinol-8), periplasmatic
   2 H+ [cytosol] + Menaquinol 8 [cytosol] + Nitrate [cytosol] => H2O [cytosol] + 2 H+ [periplasm] + Menaquinone 8 [cytosol] + Nitrite [cytosol]

24. Cytochrome c nitrite reductase, EC 1.7.2.2
   6 Ferricytochrome c + 2 H2O + Ammonium <=> 6 Ferrocytochrome C + 8 H+ + Nitrite  (cytosol)
   Genes: BE33_RS01935
   MetaNetX MNXR93873

25. Respiratory nitrate reductase, periplasmic (Menaquinol), periplasmatic
   Menaquinol 8 [cytosol] + Nitrate [periplasm] => H2O [periplasm] + Menaquinone 8 [cytosol] + Nitrite [periplasm]

26. Ammonia-forming cytochrome c nitrite reductase, periplasmic (Ubiquinol), periplasmatic
   2 H+ [periplasm] + Nitrite [periplasm] + 3 Ubiquinol-8 [cytosol] => 2 H2O [periplasm] + Ammonium [periplasm] + 3 Ubiquinone-8 [cytosol]

27. Trimethylamine N-oxide reductase (menaquinol 8), EC 1.6.6.9
   H+ + Menaquinol 8 + Trimethylamine N-oxide => H2O + Menaquinone 8 + trimethylamine  (cytosol)
   Genes: (BE33_RS20395 or BE33_RS09730) and (BE33_RS09725 or BE33_RS20400) and (BE33_RS09720 or BE33_RS20405)
   MetaNetX MNXR26708

28. Trimethylamine N-oxide reductase menaquinol 8 (extracellular) irreversible, periplasmatic
   H+ [periplasm] + Menaquinol 8 [cytosol] + Trimethylamine N-oxide [periplasm] => H2O [periplasm] + Menaquinone 8 [cytosol] + trimethylamine [periplasm]

29. Trimethylamine N-oxide reductase demethylmenaquinol 8 (extracellular), periplasmatic
   2-Demethylmenaquinol 8 [cytosol] + H+ [periplasm] + Trimethylamine N-oxide [periplasm] <=> 2-Demethylmenaquinone 8 [cytosol] + H2O [periplasm] + trimethylamine [periplasm]

30. Hydrogenase (Demethylmenaquinone-8: 2 protons), EC 1.12.99.6
   2-Demethylmenaquinone 8 + Hydrogen => 2-Demethylmenaquinol 8  (cytosol)
   Genes: (BE33_RS19690 or BE33_RS07460) and (BE33_RS19685 or BE33_RS07475)
   MetaNetX MNXR69268

31. Dimethyl sulfoxide reductase (Demethylmenaquinol 8), EC 1.8.5.3
   2-Demethylmenaquinol 8 + Dimethyl sulfoxide => 2-Demethylmenaquinone 8 + Dimethyl sulfide + H2O  (cytosol)
   Genes: (BE33_RS20395 or BE33_RS09730) and (BE33_RS09725 or BE33_RS20400) and (BE33_RS09720 or BE33_RS20405)
   MetaNetX MNXR26772

32. NADH dehydrogenase (demethylmenaquinone-8 & 0 protons), EC 1.6.5.3
   2-Demethylmenaquinone 8 + H+ + NADH => 2-Demethylmenaquinol 8 + NAD+  (cytosol)
   Genes: BE33_RS18510 or WP_001301763.1
   MetaNetX MNXR26765

33. Dimethyl sulfoxide reductase (2-demethylmenaquinone), periplasmatic
   2-Demethylmenaquinol 8 [cytosol] + Dimethyl sulfoxide [periplasm] => 2-Demethylmenaquinone 8 [cytosol] + Dimethyl sulfide [periplasm] + H2O [periplasm]

34. Trimethylamine N-oxide reductase (demethylmenaquinol 8), EC 1.6.6.9
   2-Demethylmenaquinol 8 + H+ + Trimethylamine N-oxide => 2-Demethylmenaquinone 8 + H2O + trimethylamine  (cytosol)
   Genes: (BE33_RS09730 or BE33_RS20395) and (BE33_RS20400 or BE33_RS09725) and (BE33_RS09720 or BE33_RS20405)
   MetaNetX MNXR26771

35. NADH dehydrogenase (ubiquinone-8 ), EC 1.6.5.3
   H+ + NADH + Ubiquinone-8 => NAD+ + Ubiquinol-8  (cytosol)
   Genes: BE33_RS18510 or WP_001301763.1
   MetaNetX MNXR83430

36. NADH dehydrogenase (ubiquinone-8 & 3.5 protons), periplasmatic
   4.5 H+ [cytosol] + NADH [cytosol] + Ubiquinone-8 [cytosol] => 3.5 H+ [periplasm] + NAD+ [cytosol] + Ubiquinol-8 [cytosol]

37. Nitrate reductase (Ubiquinol-8), periplasmatic
   2 H+ [cytosol] + Nitrate [cytosol] + Ubiquinol-8 [cytosol] => H2O [cytosol] + 2 H+ [periplasm] + Nitrite [cytosol] + Ubiquinone-8 [cytosol]

38. Respiratory nitrate reductase, periplasmic (Ubiquinol), periplasmatic
   Nitrate [periplasm] + Ubiquinol-8 [cytosol] => H2O [periplasm] + Nitrite [periplasm] + Ubiquinone-8 [cytosol]

39. sn-glycerol 3-phosphate:quinone oxidoreductase
   Glycerol 3-phosphate + Chinone <=> Dihydroxyacetone phosphate + Hydroquinone  (cytosol)
   Genes: WP_000448121.1

Genes: BE33_RS20400, BE33_RS09725, BE33_RS20395, BE33_RS09730, BE33_RS20405, BE33_RS09720, BE33_RS20210, WP_000055981.1, BE33_RS20835, BE33_RS22335, BE33_RS02740, WP_000796310.1, WP_001287049.1, BE33_RS19690, BE33_RS07460, BE33_RS19685, BE33_RS07475, BE33_RS18510, WP_001301763.1, BE33_RS01935, WP_000448121.1